One subsystem of 1356.0 (lanl/friendlyNets), a genome-scale metabolic model of Enterococcus sulfureus: 6 reactions and 1 gene.
The model file names no subsystems; reactions are grouped by the subsystem or pathway that their identifiers have in BiGG, VMH, KEGG or MetaCyc, so a group may be only a fragment of its pathway.

1. Biotin:CoA ligase (AMP-forming), EC 6.2.1.11, 6.3.4.10, 6.3.4.11
   BIOT + ATP -> PPi + Biotinyl-5-AMP  (cytosol)
   Genes: EOT46547.1

2. Biotinyl-5'-AMP:apo-[carboxylase] ligase (AMP-forming), EC 6.3.4.10, 6.3.4.11, 6.3.4.15
   Biotinyl-5-AMP + Apo-[carboxylase] <-> AMP + H+ + Holo-[carboxylase]  (cytosol)
   Genes: EOT46547.1

3. pimelyl-[acyl-carrier protein] methyl ester hydrolase, EC 3.1.1.85
   H2O + O-[S-(6-methoxycarbonylhexanoyl)pantetheine-4'-phosphoryl]-L-serine(1-) residue -> 7-Hydroxy-7-oxoheptanoyl-[acyl-carrier protein] + Methanol  (cytosol)

4. RXN-11484, EC 2.3.1.47
   L-Alanine + H+ + 7-Hydroxy-7-oxoheptanoyl-[acyl-carrier protein] -> CO2 + 8-Amino-7-oxononanoate + ACP  (cytosol)

5. S-Adenosyl-L-methionine:8-amino-7-oxononanoate aminotransferase, EC 2.6.1.62
   8-Amino-7-oxononanoate + S-Adenosyl-L-methionine -> 7-8-Diaminononanoate + S-Adenosyl-4-methylthio-2-oxobutanoate  (cytosol)

6. 7,8-Diaminononanoate:carbon-dioxide cyclo-ligase, EC 6.3.3.3
   ATP + CO2 + 7-8-Diaminononanoate -> ADP + Phosphate + 3 H+ + Dethiobiotin  (cytosol)

Subsystem: Biotin metabolism